One subsystem of Enterobacter-Hormaechei (paromita98/RECONSTRUCTION-OF-GENOME-SCALE-METABOLIC-MODEL), a genome-scale metabolic model of Enterobacter hormaechei: 3 reactions and 3 genes.

- 4 H+ + UroporphyrinogenIII => 4 CO2 + CoproporphyrinogenIII in the cytosol. Uroporphyrinogen-III carboxy-lyase (EC 4.1.1.37), encoded by NZ_CP035385_1_268043_269104.
- 2 S-Adenosyl-L-methionine + CoproporphyrinogenIII => 2 CO2 + 2 L-Methionine + ProtoporphyrinogenIX + 2 5'-Deoxyadenosine in the cytosol. coproporphyrinogen-III:S-adenosyl-L-methionine oxidoreductase(decarboxylating) (EC 1.3.98.3), encoded by NZ_CP035385_1_4790064_4789093 or NZ_CP035385_1_4790448_4790020.
- 4 H+ + UroporphyrinogenI => 4 CO2 + CoproporphyrinogenI in the cytosol. Uroporphyrinogen I carboxy-lyase (EC 4.1.1.37), encoded by NZ_CP035385_1_268043_269104.

Subsystem: 3,8-divinyl-chlorophyllide a biosynthesis II (anaerobic)